De Novo Triacylglycerol Biosynthesis TG(16:0/18:3(9Z,12Z,15Z)/22:2(13Z,16Z)) (SMP0065294, PW066304)

Organism: Mus musculus
Category: Metabolic

Reactions and transport
1. NADH + Dihydroxyacetone phosphate + Hydrogen Ion => NAD + Glycerol 3-phosphate; catalyst: Glycerol-3-phosphate dehydrogenase [NAD(+)], cytoplasmic (Gpd1)
2. Palmityl-CoA + Glycerol 3-phosphate => Coenzyme A + LPA(16:0/0:0); catalyst: Glycerol-3-phosphate acyltransferase 1, mitochondrial (Gpam)
3. Transport: LPA(16:0/0:0) [Mitochondrial Outer Membrane] => LPA(16:0/0:0) [Endoplasmic Reticulum Membrane]
4. alpha-Linolenoyl-CoA + LPA(16:0/0:0) => Coenzyme A + PA(16:0/18:3(9Z,12Z,15Z)); catalyst: 1-acyl-sn-glycerol-3-phosphate acyltransferase beta (Agpat2)
5. Water + PA(16:0/18:3(9Z,12Z,15Z)) => DG(16:0/18:3(9Z,12Z,15Z)/0:0) + Phosphate; catalyst: Phosphatidate phosphatase LPIN1 (Lpin1)
6. DG(16:0/18:3(9Z,12Z,15Z)/0:0) + Docosadienoyl-CoA => Coenzyme A + TG(16:0/18:3(9Z,12Z,15Z)/22:2(13Z,16Z)); catalyst: Diacylglycerol O-acyltransferase 1 (Dgat1)

Linked pathways
Glycolysis via Dihydroxyacetone phosphate

Proteins
Diacylglycerol O-acyltransferase 1 (Dgat1, Q9Z2A7); Glycerol-3-phosphate acyltransferase 1, mitochondrial (Gpam, Q61586); Phosphatidate phosphatase LPIN1 (Lpin1, Q91ZP3); 1-acyl-sn-glycerol-3-phosphate acyltransferase beta (Agpat2, Q8K3K7); Glycerol-3-phosphate dehydrogenase [NAD(+)], cytoplasmic (Gpd1, P13707)

Metabolites
Coenzyme A; DG(16:0/18:3(9Z,12Z,15Z)/0:0); Dihydroxyacetone phosphate; Docosadienoyl-CoA; Glycerol 3-phosphate; Hydrogen Ion; LPA(16:0/0:0); NAD; NADH; PA(16:0/18:3(9Z,12Z,15Z)); Palmityl-CoA; Phosphate; TG(16:0/18:3(9Z,12Z,15Z)/22:2(13Z,16Z)); Water; alpha-Linolenoyl-CoA

Summary
A triglyceride (TG, triacylglycerol, TAG, or triacylglyceride) is an ester derived from glycerol and three fatty acids. Triglycerides are the main constituents of body fat in humans and other animals, as well as vegetable fat. They are also present in the blood to enable the bidirectional transference of adipose fat and blood glucose from the liver, and are a major component of human skin oils (Wikipedia). De novo biosynthesis of triglycerides is also known as the phosphatidic acid pathway, and it is mainly associated with the liver and adipose tissue. All membrane-localized enzymes are coloured dark green in the image. First, dihydroxyacetone phosphate (or glycerone phosphate) from glycolysis is used by the cytosolic enzyme glycerol-3-phosphate dehydrogenase [NAD(+)] to synthesize sn-glycerol 3-phosphate. Second, the mitochondrial outer membrane enzyme glycerol-3-phosphate acyltransferase esterifies an acyl-group to the sn-1 position of sn-glycerol 3-phosphate to form 1-acyl-sn-glycerol 3-phosphate (lysophosphatidic acid or LPA). The next three steps are localized to the endoplasmic reticulum membrane. The enzyme 1-acyl-sn-glycerol-3-phosphate acyltransferase converts LPA into phosphatidic acid (1,2-diacyl-sn-glycerol 3-phosphate) by esterifying an acyl-group to the sn-2 position of the glycerol backbone. Next, magnesium-dependent phosphatidate phosphatase catalyzes the conversion of phosphatidic acid into diacylglycerol. Last, the enzyme diacylglycerol O-acyltransferase synthesizes triacylglycerol from diacylglycerol and a fatty acyl-CoA.